One subsystem of Lactobacillus helveticus strain 459_LHEL (Tjmoutinho/Lactobacillus), a genome-scale metabolic model of Lactobacillus helveticus: 17 reactions and 22 genes.
The model file names no subsystems; reactions are grouped by the subsystem or pathway that their identifiers have in BiGG, VMH, KEGG or MetaCyc, so a group may be only a fragment of its pathway.

1. D-Galactonate hydro-lyase, EC 4.2.1.6
   D-Galactonate -> H2O + 2-Dehydro-3-deoxy-D-galactonate  (cytosol)
   Genes: 1587_._24_._peg_._40 or 1587_._24_._peg_._40

2. UDPglucose 4-epimerase, EC 5.1.3.2
   UDP-glucose <-> UDP-galactose  (cytosol)
   Genes: 1587_._24_._peg_._1030 or 1587_._24_._peg_._1839 or 1587_._24_._peg_._1932 or 1587_._24_._peg_._390

3. UDP-D-galactopyranose furanomutase, EC 5.4.99.9
   UDP-galactose <-> UDP-D-galacto-1,4-furanose  (cytosol)
   Genes: 1587_._24_._peg_._665

4. UTP:alpha-D-galactose-1-phosphate uridylyltransferase, EC 2.7.7.10
   UTP + D-Galactose 1-phosphate <-> PPi + UDP-galactose  (cytosol)
   Genes: 1587_._24_._peg_._2030 or 1587_._24_._peg_._387

5. a-galactosidase (stachyose), EC 3.2.1.22
   H2O + Stachyose -> Galactose + Melitose  (cytosol)
   Genes: 1587_._24_._peg_._1332

6. melibiose galactohydrolase, EC 3.2.1.22
   H2O + Melibiose <-> D-Glucose + Galactose  (cytosol)
   Genes: 1587_._24_._peg_._1332

7. ATP:D-galactose 1-phosphotransferase, EC 2.7.1.6
   ATP + Galactose <-> ADP + H+ + D-Galactose 1-phosphate  (cytosol)
   Genes: 1587_._24_._peg_._388

8. Raffinose galactohydrolase, EC 3.2.1.22
   H2O + Melitose -> Sucrose + Galactose  (cytosol)
   Genes: 1587_._24_._peg_._1332

9. sucrose glucohydrolase, EC 3.2.1.10, 3.2.1.20, 3.2.1.48
   H2O + Sucrose -> D-Glucose + D-Fructose  (cytosol)
   Genes: 1587_._24_._peg_._455

10. Lactose 6-phosphate 6-phosphogalactohydrolase, EC 3.2.1.85
   H2O + Lactose-6-phosphate -> beta-D-Glucose + 6-Phospho-D-galactose  (cytosol)
   Genes: 1587_._24_._peg_._1902 or 1587_._24_._peg_._1903 or 1587_._24_._peg_._417

11. D-Galactose 6-phosphate ketol-isomerase, EC 5.3.1.26
   6-Phospho-D-galactose <-> D-Tagatose 6-phosphate  (cytosol)
   Genes: 1587_._24_._peg_._1892 or 1587_._24_._peg_._1893

12. UTP:D-Tagatose 6-phosphate 1-phosphotransferase, EC 2.7.1.11
   UTP + D-Tagatose 6-phosphate <-> UDP + H+ + D-Tagatose 1,6-biphosphate  (cytosol)
   Genes: 1587_._24_._peg_._884 or 1587_._24_._peg_._885

13. CTP:D-Tagatose 6-phosphate 1-phosphotransferase, EC 2.7.1.11
   CTP + D-Tagatose 6-phosphate <-> H+ + CDP + D-Tagatose 1,6-biphosphate  (cytosol)
   Genes: 1587_._24_._peg_._884 or 1587_._24_._peg_._885

14. ATP:D-tagatose-6-phosphate 1-phosphotransferase, EC 2.7.1.11, 2.7.1.144, 2.7.1.56
   ATP + D-Tagatose 6-phosphate <-> ADP + H+ + D-Tagatose 1,6-biphosphate  (cytosol)
   Genes: (1587_._24_._peg_._1988 and 1587_._24_._peg_._807) or 1587_._24_._peg_._1665 or (1587_._24_._peg_._884 or 1587_._24_._peg_._885) or 1587_._24_._peg_._388

15. ITP:D-Tagatose 6-phosphate 1-phosphotransferase, EC 2.7.1.11
   ITP + D-Tagatose 6-phosphate <-> H+ + IDP + D-Tagatose 1,6-biphosphate  (cytosol)
   Genes: 1587_._24_._peg_._884 or 1587_._24_._peg_._885

16. D-tagatose 1,6-bisphosphate D-glyceraldehyde-3-phosphate-lyase (glycerone-phosphate-forming), EC 4.1.2.40
   D-Tagatose 1,6-biphosphate <-> Glycerone-phosphate + Glyceraldehyde3-phosphate  (cytosol)
   Genes: 1587_._24_._peg_._810

17. rxn03838, EC 3.2.1.22
   H2O + Manninotriose -> Galactose + Melibiose  (cytosol)
   Genes: 1587_._24_._peg_._1332

Genes: 1587_._24_._peg_._884, 1587_._24_._peg_._885, 1587_._24_._peg_._1988, 1587_._24_._peg_._807, 1587_._24_._peg_._1665, 1587_._24_._peg_._388, 1587_._24_._peg_._40, 1587_._24_._peg_._1030, 1587_._24_._peg_._1839, 1587_._24_._peg_._1932, 1587_._24_._peg_._390, 1587_._24_._peg_._810, 1587_._24_._peg_._455, 1587_._24_._peg_._665, 1587_._24_._peg_._1892, 1587_._24_._peg_._1893, 1587_._24_._peg_._1332, 1587_._24_._peg_._2030, 1587_._24_._peg_._387, 1587_._24_._peg_._1902, 1587_._24_._peg_._1903, 1587_._24_._peg_._417

Subsystem: Galactose metabolism